B_wexlerae (DriesClose/Validation-PaRMMoSaHN): androstenedione degradation
Organism: an organism or community that the file does not name
10 reactions and 1 gene.

reaction | equation | compartment | EC | gene rule | PMID
(S)-3-Hydroxyhexadecanoyl-CoA:NAD+ oxidoreductase | NAD + (S)-3-Hydroxyhexadecanoyl-CoA ⇌ H+ + NADH + 3-Oxopalmitoyl-CoA | cytosol | 1.1.1.211 | KMAKEL_15475 | -
(S)-3-Hydroxydodecanoyl-CoA:NAD+ oxidoreductase | NAD + (S)-3-Hydroxydodecanoyl-CoA ⇌ H+ + NADH + 3-Oxododecanoyl-CoA | cytosol | 1.1.1.211 | KMAKEL_15475 | -
(S)-Hydroxydecanoyl-CoA:NAD+ oxidoreductase | NAD + (S)-Hydroxydecanoyl-CoA ⇌ H+ + NADH + 3-Oxodecanoyl-CoA | cytosol | 1.1.1.211 | KMAKEL_15475 | -
(S)-Hydroxyoctanoyl-CoA:NAD+ oxidoreductase | NAD + (S)-Hydroxyoctanoyl-CoA ⇌ H+ + NADH + 3-Oxooctanoyl-CoA | cytosol | 1.1.1.211 | KMAKEL_15475 | -
(S)-Hydroxyhexanoyl-CoA:NAD+ oxidoreductase | NAD + (S)-Hydroxyhexanoyl-CoA ⇌ H+ + NADH + 3-Oxohexanoyl-CoA | cytosol | 1.1.1.211 | KMAKEL_15475 | -
(3S)-3-Hydroxyacyl-CoA:NAD+ oxidoreductase | NAD + (S)-3-Hydroxyacyl-CoA ⇌ H+ + NADH + 3-Oxoacyl-CoA | cytosol | 1.1.1.211 | KMAKEL_15475 | -
(S)-3-Hydroxytetradecanoyl-CoA:NAD+ oxidoreductase | H+ + NADH + 3-Oxotetradecanoyl-CoA → NAD + (S)-3-Hydroxytetradecanoyl-CoA | cytosol | 1.1.1.211 | KMAKEL_15475 | -
rxn07680 | NAD + 3-Hydroxy-OPC8-CoA ⇌ H+ + NADH + 3-Oxo-OPC8-CoA | cytosol | 1.1.1.211 | KMAKEL_15475 | -
rxn07684 | NAD + 3-Hydroxy-OPC6-CoA ⇌ H+ + NADH + 3-Oxo-OPC6-CoA | cytosol | 1.1.1.211 | KMAKEL_15475 | -
rxn07688 | NAD + 3-Hydroxy-OPC4-CoA ⇌ H+ + NADH + 3-Oxo-OPC4-CoA | cytosol | 1.1.1.211 | KMAKEL_15475 | -